Lysine biosynthesis in an organism or community that the file does not name
Subsystem of bin9.mdl (vicru93/Community-scale-metabolic-modelling-in-AD), a genome-scale metabolic model of an organism or community that the file does not name. It holds 12 reactions and 17 genes.
The model file names no subsystems; reactions are grouped by the subsystem or pathway that their identifiers have in BiGG, VMH, KEGG or MetaCyc, so a group may be only a fragment of its pathway.

reaction | equation | compartment | EC | gene rule | PMID
N-Succinyl-L-2,6-diaminoheptanedioate:2-oxoglutarate amino-transferase | 2-Oxoglutarate + N-Succinyl-L-2,6-diaminopimelate <-> L-Glutamate + N-Succinyl-L-2-amino-6-oxopimelate | cytosol | 2.6.1.17 | Bifidobacterium_thermacidophilum.CDS.612 | -
N-Succinyl-LL-2,6-diaminoheptanedioate amidohydrolase | H2O + N-Succinyl-L-2,6-diaminopimelate <-> Succinate + LL-2,6-Diaminopimelate | cytosol | 3.5.1.18 | (Bifidobacterium_thermacidophilum.CDS.871_mRNA and Bifidobacterium_thermacidophilum.CDS.871) or (Bifidobacterium_thermacidophilum.CDS.991_mRNA and Bifidobacterium_thermacidophilum.CDS.991) | -
LL-2,6-Diaminoheptanedioate 2-epimerase | LL-2,6-Diaminopimelate <-> meso-2,6-Diaminopimelate | cytosol | 5.1.1.7 | Bifidobacterium_thermacidophilum.CDS.725 and Bifidobacterium_thermacidophilum.CDS.725_mRNA | -
meso-2,6-diaminoheptanedioate carboxy-lyase (L-lysine-forming) | H+ + meso-2,6-Diaminopimelate -> CO2 + L-Lysine | cytosol | 4.1.1.20 | Bifidobacterium_thermacidophilum.CDS.865 and Bifidobacterium_thermacidophilum.CDS.865_mRNA | -
UDP-N-acetylmuramoyl-L-alanyl-D-glutamate:(L)-meso-2,6-diaminoheptanedioate gamma-ligase (ADP-forming) | ATP + meso-2,6-Diaminopimelate + UDP-N-acetylmuramoyl-L-alanyl-D-glutamate -> ADP + Phosphate + H+ + UDP-N-acetylmuramoyl-L-alanyl-D-gamma-glutamyl-meso-2-6-diaminopimelate | cytosol | 6.3.2.13 | - | -
UDP-N-acetylmuramoyl-L-alanyl-D-glutamyl-meso-2,6-diaminoheptanedioate:D-alanyl-D-alanine ligase(ADP-forming) | ATP + Ala-Ala + UDP-N-acetylmuramoyl-L-alanyl-D-gamma-glutamyl-meso-2-6-diaminopimelate -> ADP + Phosphate + H+ + UDP-N-acetylmuramoyl-L-alanyl-D-glutamyl-6-carboxy-L-lysyl-D-alanyl- D-alanine | cytosol | 6.3.2.15, 6.3.2.10 | Bifidobacterium_thermacidophilum.CDS.1821_mRNA and Bifidobacterium_thermacidophilum.CDS.1821 | -
L-aspartate-4-semialdehyde hydro-lyase [adding pyruvate and cyclizing; (2S,4S)-4-hydroxy-2,3,4,5-tetrahydrodipicolinate-forming] | Pyruvate + L-Aspartate4-semialdehyde -> H2O + H+ + (2S,4S)-4-Hydroxy-2,3,4,5-tetrahydrodipicolinate | cytosol | 4.3.3.7 | Bifidobacterium_thermacidophilum.CDS.1685 and Bifidobacterium_thermacidophilum.CDS.1685_mRNA | -
2,3,4,5-tetrahydrodipicolinate:NADP+ 4-oxidoreductase | H2O + NADP + tetrahydrodipicolinate <-> NADPH + H+ + (2S,4S)-4-Hydroxy-2,3,4,5-tetrahydrodipicolinate | cytosol | - | Bifidobacterium_thermacidophilum.CDS.1686_mRNA and Bifidobacterium_thermacidophilum.CDS.1686 | -
2,3,4,5-tetrahydrodipicolinate:NAD+ 4-oxidoreductase | H2O + NAD + tetrahydrodipicolinate <-> NADH + H+ + (2S,4S)-4-Hydroxy-2,3,4,5-tetrahydrodipicolinate | cytosol | 1.17.1.8 | Bifidobacterium_thermacidophilum.CDS.1686_mRNA and Bifidobacterium_thermacidophilum.CDS.1686 | -
rxn03012 | L-2-Amino-6-oxopimelate -> H2O + H+ + tetrahydrodipicolinate | cytosol | 3.5.99.- | - | -
Succinyl-CoA:2,3,4,5-tetrahydropyridine-2,6-dicarboxylate N-succinyltransferase | H2O + Succinyl-CoA + tetrahydrodipicolinate -> CoA + N-Succinyl-L-2-amino-6-oxopimelate | cytosol | 2.3.1.117 | Bifidobacterium_thermacidophilum.CDS.1242_mRNA and Bifidobacterium_thermacidophilum.CDS.1242 | -
2,3,4,5-Tetrahydrodipicolinate:NADP+ oxidoreductase | NADP + tetrahydrodipicolinate <-> NADPH + H+ + Dihydrodipicolinate | cytosol | 1.3.1.26 | Bifidobacterium_thermacidophilum.CDS.1686_mRNA and Bifidobacterium_thermacidophilum.CDS.1686 | -